galactolipid synthesis, eukaryotic pathway in Arabidopsis thaliana
Subsystem of Model Exported from COBRA Toolbox (emilpaulitz/PCM), a genome-scale metabolic model of Arabidopsis thaliana. It holds 10 reactions and 2 genes.

reaction | equation | compartment | EC | gene rule | PMID
monogalactosyldiacylglycerol synthase | UDP-alpha-D-galactose [chloroplast] + [GL0201] DG(16:0/18:2(9Z,12Z)), eukaryotic [chloroplastMembrane] -> Uridine diphosphate [chloroplast] + H+, proton [chloroplast] + [GL0501] MGDG(16:0/18:2(9Z,12Z)), eukaryotic [chloroplastMembrane] | several | 2.4.1.46 | - | 11553816
omega-6 fatty acid desaturase, chloroplastic | O2, oxygen [chloroplast] + 2 H+, proton [chloroplast] + 2 Reduced ferredoxin [chloroplast] + [GL0501] MGDG(18:1(9Z)/18:2(9Z,12Z)) [chloroplastMembrane] -> 2 H2O, water [chloroplast] + 2 Oxidized ferredoxin [chloroplast] + [GL0501] MGDG(18:2(9Z,12Z)/18:2(9Z,12Z)) [chloroplastMembrane] | several | 1.14.19.23 | LOC103714237 | -
sn-2 acyl-lipid omega-3 desaturase, chloroplastic | O2, oxygen [chloroplast] + 2 H+, proton [chloroplast] + 2 Reduced ferredoxin [chloroplast] + [GL0501] MGDG(18:2(9Z,12Z)/18:2(9Z,12Z)) [chloroplastMembrane] -> 2 H2O, water [chloroplast] + 2 Oxidized ferredoxin [chloroplast] + [GL0501] MGDG(18:2(9Z,12Z)_18:3(9Z,12Z,15Z)) [chloroplastMembrane] | several | 1.14.19.35 | LOC103709505 | 15545277
sn-2 acyl-lipid omega-3 desaturase, chloroplastic | O2, oxygen [chloroplast] + 2 H+, proton [chloroplast] + 2 Reduced ferredoxin [chloroplast] + [GL0501] MGDG(18:2(9Z,12Z)_18:3(9Z,12Z,15Z)) [chloroplastMembrane] -> 2 H2O, water [chloroplast] + 2 Oxidized ferredoxin [chloroplast] + [GL0501] MGDG(18:3(9Z,12Z,15Z)/18:3(9Z,12Z,15Z)) [chloroplastMembrane] | several | 1.14.19.35 | LOC103709505 | 15545277
sn-2 acyl-lipid omega-3 desaturase, chloroplastic | O2, oxygen [chloroplast] + 2 H+, proton [chloroplast] + 2 Reduced ferredoxin [chloroplast] + [GL0501] MGDG(16:0/18:2(9Z,12Z)), eukaryotic [chloroplastMembrane] -> 2 H2O, water [chloroplast] + 2 Oxidized ferredoxin [chloroplast] + [GL0501] MGDG(16:0/18:3(9Z,12Z,15Z)), eukaryotic [chloroplastMembrane] | several | 1.14.19.35 | LOC103709505 | 15545277
omega-6 fatty acid desaturase, chloroplastic | O2, oxygen [chloroplast] + 2 H+, proton [chloroplast] + 2 Reduced ferredoxin [chloroplast] + [GL0501] DGDG(18:1(9Z)_18:2(9Z,12Z)) [chloroplastMembrane] -> 2 H2O, water [chloroplast] + 2 Oxidized ferredoxin [chloroplast] + [GL0501] DGDG(18:2(9Z,12Z)/18:2(9Z,12Z)) [chloroplastMembrane] | several | 1.14.19.23 | LOC103714237 | -
sn-2 acyl-lipid omega-3 desaturase, chloroplastic | O2, oxygen [chloroplast] + 2 H+, proton [chloroplast] + 2 Reduced ferredoxin [chloroplast] + [GL0501] DGDG(18:2(9Z,12Z)/18:2(9Z,12Z)) [chloroplastMembrane] -> 2 H2O, water [chloroplast] + 2 Oxidized ferredoxin [chloroplast] + [GL0501] DGDG(18:2(9Z,12Z)_18:3(9Z,12Z,15Z)) [chloroplastMembrane] | several | 1.14.19.35 | LOC103709505 | 15545277
sn-2 acyl-lipid omega-3 desaturase, chloroplastic | O2, oxygen [chloroplast] + 2 H+, proton [chloroplast] + 2 Reduced ferredoxin [chloroplast] + [GL0501] DGDG(18:2(9Z,12Z)_18:3(9Z,12Z,15Z)) [chloroplastMembrane] -> 2 H2O, water [chloroplast] + 2 Oxidized ferredoxin [chloroplast] + [GL0501] DGDG(18:3(9Z,12Z,15Z)/18:3(9Z,12Z,15Z)) [chloroplastMembrane] | several | 1.14.19.35 | LOC103709505 | 15545277
sn-2 acyl-lipid omega-3 desaturase, chloroplastic | O2, oxygen [chloroplast] + 2 H+, proton [chloroplast] + 2 Reduced ferredoxin [chloroplast] + [GL0501] DGDG(16:0/18:2(9Z,12Z)), eukaryotic [chloroplastMembrane] -> 2 H2O, water [chloroplast] + 2 Oxidized ferredoxin [chloroplast] + [GL0501] DGDG(16:0/18:3(9Z,12Z,15Z)), eukaryotic [chloroplastMembrane] | several | 1.14.19.35 | LOC103709505 | 15545277
monogalactosyldiacylglycerol synthase | UDP-alpha-D-galactose [chloroplast] + [GL0201] DG(18:2(9Z,12Z)/18:2(9Z,12Z)) [chloroplastMembrane] -> Uridine diphosphate [chloroplast] + H+, proton [chloroplast] + [GL0501] MGDG(18:2(9Z,12Z)/18:2(9Z,12Z)) [chloroplastMembrane] | several | 2.4.1.46 | - | 11553816